Metabolic pathways - Chondrocystis sp. NIES-4102 (part 4 of 6)
KEGG pathway chon01100
Organism: Chondrocystis sp. NIES-4102 (Prokaryotes > Bacteria > Cyanobacteriota > Chondrocystis)
Genes are placed on KEGG's reference pathway by orthology. The organism may not use every step.

Shikimate pathway, phosphoenolpyruvate + erythrose-4P => chorismate (module M00022, partly present):
(7) 5-O-(1-Carboxyvinyl)-3-phosphoshikimate <=> Chorismate. 5-O-(1-Carboxyvinyl)-3-phosphoshikimate <=> Chorismate + Orthophosphate (R01714, EC 4.2.3.5). Catalysed by chorismate synthase: NIES4102_05560.

De novo pyrimidine biosynthesis, glutamine (+ PRPP) => UMP (module M00051, partly present):
(1) L-Glutamine <=> Carbamoyl phosphate. Reaction R00575 (NIES4102_03530, NIES4102_15530), as in step 2 of module M00978.
(2) Carbamoyl phosphate <=> N-Carbamoyl-L-aspartate. Carbamoyl phosphate + L-Aspartate <=> Orthophosphate + N-Carbamoyl-L-aspartate (R01397, EC 2.1.3.2). Catalysed by aspartate carbamoyltransferase catalytic subunit: NIES4102_22040.
(3) N-Carbamoyl-L-aspartate <=> (S)-Dihydroorotate. (S)-Dihydroorotate + H2O <=> N-Carbamoyl-L-aspartate (R01993, EC 3.5.2.3). Catalysed by dihydroorotase: pyrC (NIES4102_28850), NIES4102_36470.
(4) (S)-Dihydroorotate <=> Orotate. (S)-Dihydroorotate + Quinone <=> Orotate + Hydroquinone (R01868, EC 1.3.5.2). Catalysed by dihydroorotate dehydrogenase: pyrD (NIES4102_38610).
(5) Orotate + 5-Phospho-alpha-D-ribose 1-diphosphate <=> Orotidine 5'-phosphate. Orotidine 5'-phosphate + Diphosphate <=> Orotate + 5-Phospho-alpha-D-ribose 1-diphosphate (R01870, EC 2.4.2.10). Catalysed by orotate phosphoribosyltransferase: pyrE (NIES4102_13690); uridine monophosphate synthetase: pyrFE (NIES4102_03760).
(6) Orotidine 5'-phosphate <=> UMP. Orotidine 5'-phosphate <=> UMP + CO2 (R00965, EC 4.1.1.23). Catalysed by orotidine-5'-phosphate decarboxylase: pyrF (NIES4102_06400); uridine monophosphate synthetase: pyrFE.

Thiamine biosynthesis, prokaryotes, AIR (+ DXP/glycine) => TMP/TPP (module M00895, partly present):
(1) Sulfur-carrier protein <=> Adenylyl-[sulfur-carrier protein]. Reaction R07459. No gene is listed for this step.
(2) Adenylyl-[sulfur-carrier protein] <=> Thiocarboxy-[sulfur-carrier protein]. Reaction R07461. No gene is listed for this step.
(3) New starting compound: Glycine <=> Iminoglycine. Glycine + Oxygen <=> Iminoglycine + Hydrogen peroxide (R07463, EC 1.4.3.19). Catalysed by glycine oxidase: NIES4102_15780.
(4) 1-Deoxy-D-xylulose 5-phosphate + Iminoglycine + Thiocarboxy-[sulfur-carrier protein] <=> 2-[(2R,5Z)-2-Carboxy-4-methylthiazol-5(2H)-ylidene]ethyl phosphate. 1-Deoxy-D-xylulose 5-phosphate + Iminoglycine + Thiocarboxy-[sulfur-carrier protein] <=> 2-[(2R,5Z)-2-Carboxy-4-methylthiazol-5(2H)-ylidene]ethyl phosphate + Sulfur-carrier protein + 2 H2O (R10247, EC 2.8.1.10). Catalysed by thiazole synthase: NIES4102_22280.
(5) 2-[(2R,5Z)-2-Carboxy-4-methylthiazol-5(2H)-ylidene]ethyl phosphate <=> 2-(2-Carboxy-4-methylthiazol-5-yl)ethyl phosphate. Reaction R09977. No gene is listed for this step.
(6) New starting compound: Aminoimidazole ribotide <=> 4-Amino-2-methyl-5-(phosphooxymethyl)pyrimidine. Aminoimidazole ribotide + S-Adenosyl-L-methionine <=> 4-Amino-2-methyl-5-(phosphooxymethyl)pyrimidine + 5'-Deoxyadenosine + L-Methionine + Formate + CO (R03472, EC 4.1.99.17). Catalysed by phosphomethylpyrimidine synthase: thiC (NIES4102_16320).
(7) 4-Amino-2-methyl-5-(phosphooxymethyl)pyrimidine <=> 4-Amino-5-hydroxymethyl-2-methylpyrimidine diphosphate. ATP + 4-Amino-2-methyl-5-(phosphooxymethyl)pyrimidine <=> ADP + 4-Amino-5-hydroxymethyl-2-methylpyrimidine diphosphate (R04509, EC 2.7.4.7). Catalysed by hydroxymethylpyrimidine/phosphomethylpyrimidine kinase: NIES4102_24560.
(8) 4-Amino-5-hydroxymethyl-2-methylpyrimidine diphosphate + 2-(2-Carboxy-4-methylthiazol-5-yl)ethyl phosphate <=> Thiamin monophosphate. 4-Amino-5-hydroxymethyl-2-methylpyrimidine diphosphate + 2-(2-Carboxy-4-methylthiazol-5-yl)ethyl phosphate <=> Thiamin monophosphate + Diphosphate + CO2 (R10712, EC 2.5.1.3). Catalysed by thiamine-phosphate pyrophosphorylase: NIES4102_19920.
(9) Thiamin monophosphate <=> Thiamin diphosphate. ATP + Thiamin monophosphate <=> ADP + Thiamin diphosphate (R00617, EC 2.7.4.16). Catalysed by thiamine-monophosphate kinase: NIES4102_05000.

Adenine ribonucleotide degradation, AMP => Urate (module M00958, partly present):
(1) AMP <=> IMP. Reaction R00181. No gene is listed for this step.
(2) IMP <=> Inosine. IMP + H2O <=> Inosine + Orthophosphate (R01126, EC 3.1.3.5). Catalysed by 5'/3'-nucleotidase: NIES4102_02600, NIES4102_20770; 2',3'-cyclic-nucleotide 2'-phosphodiesterase / 3'-nucleotidase / 5'-nucleotidase: NIES4102_28020.
(3) From the substrate of step 1: AMP <=> Adenosine. AMP + H2O <=> Adenosine + Orthophosphate (R00183, EC 3.1.3.5). Catalysed by 5'/3'-nucleotidase: NIES4102_02600, NIES4102_20770; 2',3'-cyclic-nucleotide 2'-phosphodiesterase / 3'-nucleotidase / 5'-nucleotidase: NIES4102_28020.
(4) Adenosine <=> Inosine. Adenosine + H2O <=> Inosine + Ammonia (R01560, EC 3.5.4.4). Catalysed by purine-nucleoside/S-methyl-5'-thioadenosine phosphorylase / adenosine deaminase: NIES4102_10480.
(5) Inosine <=> Hypoxanthine. Inosine + Orthophosphate <=> Hypoxanthine + alpha-D-Ribose 1-phosphate (R01863, EC 2.4.2.1). Catalysed by purine-nucleoside/S-methyl-5'-thioadenosine phosphorylase / adenosine deaminase: NIES4102_10480.
(6) Hypoxanthine <=> Xanthine. Reaction R01768 or R01769. No gene is listed for this step.
(7) Xanthine <=> Urate. Reaction R02103 or R02107. No gene is listed for this step.

Phenylalanine biosynthesis, chorismate => phenylpyruvate => phenylalanine (module M00024, partly present):
(1) Chorismate <=> Prephenate (R01715, EC 5.4.99.5). Catalysed by chorismate mutase: NIES4102_26560.
(2) Prephenate <=> Phenylpyruvate. Prephenate <=> Phenylpyruvate + H2O + CO2 (R01373, EC 4.2.1.51). Catalysed by prephenate dehydratase: NIES4102_36990.
(3) Phenylpyruvate <=> L-Phenylalanine. L-Phenylalanine + 2-Oxoglutarate <=> Phenylpyruvate + L-Glutamate (R00694, EC 2.6.1.1, 2.6.1.9). Catalysed by aspartate aminotransferase: NIES4102_24930; histidinol-phosphate aminotransferase: NIES4102_25370.

Methionine degradation (module M00035, partly present):
(1) L-Methionine <=> S-Adenosyl-L-methionine. Reaction R00177 (NIES4102_35980), as in step 1 of module M00034.
(2) S-Adenosyl-L-methionine <=> S-Adenosyl-L-homocysteine. S-Adenosyl-L-methionine + DNA cytosine <=> S-Adenosyl-L-homocysteine + 5-Methylcytosine in DNA (R04858, EC 2.1.1.37). Catalysed by DNA (cytosine-5)-methyltransferase 1: NIES4102_15320, NIES4102_19400, NIES4102_22270, NIES4102_23780.
(3) S-Adenosyl-L-homocysteine <=> L-Homocysteine. S-Adenosyl-L-homocysteine + H2O <=> Adenosine + L-Homocysteine (R00192, EC 3.13.2.1). Catalysed by adenosylhomocysteinase: ahcY (NIES4102_37710).
(4) L-Serine + L-Homocysteine <=> L-Cystathionine. Reaction R01290. No gene is listed for this step.

C1-unit interconversion, prokaryotes (module M00140, partly present):
(1) Tetrahydrofolate <=> 5,10-Methylenetetrahydrofolate. Reaction R00945 (NIES4102_37350), as in step 6 of module M00532.
(2) 5,10-Methylenetetrahydrofolate <=> 5,10-Methenyltetrahydrofolate. 5,10-Methylenetetrahydrofolate + NADP+ <=> 5,10-Methenyltetrahydrofolate + NADPH (R01220, EC 1.5.1.5). Catalysed by methylenetetrahydrofolate dehydrogenase (NADP+) / methenyltetrahydrofolate cyclohydrolase: NIES4102_02340.
(3) 5,10-Methenyltetrahydrofolate <=> 10-Formyltetrahydrofolate. 5,10-Methenyltetrahydrofolate + H2O <=> 10-Formyltetrahydrofolate + H+ (R01655, EC 3.5.4.9). Catalysed by methylenetetrahydrofolate dehydrogenase (NADP+) / methenyltetrahydrofolate cyclohydrolase: NIES4102_02340.
(4) 10-Formyltetrahydrofolate <=> Tetrahydrofolate. Reaction R00943. No gene is listed for this step.

Isoleucine biosynthesis, pyruvate => 2-oxobutanoate (module M00535, partly present):
(1) Pyruvate <=> (R)-2-Methylmalate. Reaction R07399. No gene is listed for this step.
(2) (R)-2-Methylmalate <=> 2-Methylmaleate. (R)-2-Methylmalate <=> 2-Methylmaleate + H2O (R03896, EC 4.2.1.35). Catalysed by 3-isopropylmalate/(R)-2-methylmalate dehydratase large subunit: NIES4102_05430; 3-isopropylmalate/(R)-2-methylmalate dehydratase small subunit: NIES4102_29440.
(3) 2-Methylmaleate <=> D-erythro-3-Methylmalate. 2-Methylmaleate + H2O <=> D-erythro-3-Methylmalate (R03898, EC 4.2.1.35). Catalysed by 3-isopropylmalate/(R)-2-methylmalate dehydratase large subunit: NIES4102_05430; 3-isopropylmalate/(R)-2-methylmalate dehydratase small subunit: NIES4102_29440.
(4) D-erythro-3-Methylmalate <=> 2-Oxobutanoate. 2-Oxobutanoate + CO2 + NADH + H+ <=> D-erythro-3-Methylmalate + NAD+ (R00994, EC 1.1.1.85). Catalysed by 3-isopropylmalate dehydrogenase: NIES4102_34550.

Thiamine salvage pathway, HMP/HET => TMP (module M00899, partly present):
(1) 5-(2-Hydroxyethyl)-4-methylthiazole <=> 4-Methyl-5-(2-phosphooxyethyl)thiazole. Reaction R04448. No gene is listed for this step.
(2) New starting compound: 4-Amino-5-hydroxymethyl-2-methylpyrimidine <=> 4-Amino-2-methyl-5-(phosphooxymethyl)pyrimidine. ATP + 4-Amino-5-hydroxymethyl-2-methylpyrimidine <=> ADP + 4-Amino-2-methyl-5-(phosphooxymethyl)pyrimidine (R03471, EC 2.7.1.49). Catalysed by hydroxymethylpyrimidine/phosphomethylpyrimidine kinase: NIES4102_24560.
(3) 4-Amino-2-methyl-5-(phosphooxymethyl)pyrimidine <=> 4-Amino-5-hydroxymethyl-2-methylpyrimidine diphosphate. Reaction R04509 (NIES4102_24560), as in step 7 of module M00895.
(4) 4-Amino-5-hydroxymethyl-2-methylpyrimidine diphosphate + 4-Methyl-5-(2-phosphooxyethyl)thiazole <=> Thiamin monophosphate. 4-Amino-5-hydroxymethyl-2-methylpyrimidine diphosphate + 4-Methyl-5-(2-phosphooxyethyl)thiazole <=> Diphosphate + Thiamin monophosphate (R03223, EC 2.5.1.3). Catalysed by thiamine-phosphate pyrophosphorylase: NIES4102_19920.

Galactose degradation, Leloir pathway, galactose => alpha-D-glucose-1P (module M00632, partly present):
(1) D-Galactose <=> alpha-D-Galactose. Reaction R10619. No gene is listed for this step.
(2) alpha-D-Galactose <=> alpha-D-Galactose 1-phosphate. ATP + alpha-D-Galactose <=> ADP + alpha-D-Galactose 1-phosphate (R01092, EC 2.7.1.6). Catalysed by galactokinase: NIES4102_13730.
(3) alpha-D-Galactose 1-phosphate + UDP-glucose <=> UDP-alpha-D-galactose + D-Glucose 1-phosphate. Reaction R00955. No gene is listed for this step.
(4) UDP-alpha-D-galactose <=> UDP-glucose. UDP-glucose <=> UDP-alpha-D-galactose (R00291, EC 5.1.3.2). Catalysed by UDP-glucose 4-epimerase: NIES4102_01730, NIES4102_10580, NIES4102_24870.

Glycogen degradation, glycogen => glucose-6P (module M00855, partly present):
(1) Starch <=> D-Glucose 1-phosphate. Starch + Orthophosphate <=> Amylose + D-Glucose 1-phosphate (R02111, EC 2.4.1.1). Catalysed by glycogen phosphorylase: NIES4102_00310; 4-alpha-glucanotransferase: NIES4102_25770.
(2) D-Glucose 1-phosphate <=> D-Glucose 6-phosphate (R08639, EC 5.4.2.2). Catalysed by phosphoglucomutase: NIES4102_27400.

Guanine ribonucleotide degradation, GMP => Urate (module M00959, partly present):
(1) GMP <=> Guanosine. GMP + H2O <=> Guanosine + Orthophosphate (R01227, EC 3.1.3.5). Catalysed by 5'/3'-nucleotidase: NIES4102_02600, NIES4102_20770; 2',3'-cyclic-nucleotide 2'-phosphodiesterase / 3'-nucleotidase / 5'-nucleotidase: NIES4102_28020.
(2) Guanosine <=> Guanine. Guanosine + Orthophosphate <=> Guanine + alpha-D-Ribose 1-phosphate (R02147, EC 2.4.2.1). Catalysed by purine-nucleoside/S-methyl-5'-thioadenosine phosphorylase / adenosine deaminase: NIES4102_10480.
(3) Guanine <=> Xanthine. Reaction R01676. No gene is listed for this step.
(4) Xanthine <=> Urate. Reaction R02103 or R02107. No gene is listed for this step.

Further reactions:
- Pyruvate <=> Phosphoenolpyruvate. ATP + Pyruvate + H2O <=> AMP + Phosphoenolpyruvate + Orthophosphate (R00199, EC 2.7.9.2). Catalysed by pyruvate, water dikinase: NIES4102_19730, NIES4102_36400.
- Phosphoenolpyruvate <=> Oxaloacetate. Orthophosphate + Oxaloacetate <=> H2O + Phosphoenolpyruvate + CO2 (R00345, EC 4.1.1.31). Catalysed by phosphoenolpyruvate carboxylase: ppc (NIES4102_00440).
- 2-Oxoglutarate <=> L-Glutamate. L-Glutamate + NADP+ + H2O <=> 2-Oxoglutarate + Ammonia + NADPH + H+ (R00248, EC 1.4.1.4). Catalysed by glutamate dehydrogenase (NADP+): NIES4102_27390.
- trans-Anhydromevalonate 5-phosphate <=> Isopentenyl phosphate. trans-Anhydromevalonate 5-phosphate <=> Isopentenyl phosphate + CO2 (R12895, EC 4.1.1.126). Catalysed by flavin prenyltransferase: NIES4102_36200.
- 5-Oxopentanoate <=> Glutarate. 5-Oxopentanoate + NAD+ + H2O <=> Glutarate + NADH + H+ (R02401, EC 1.2.1.20). Catalysed by succinate-semialdehyde dehydrogenase / glutarate-semialdehyde dehydrogenase: NIES4102_20860.
- (S)-2-Hydroxyglutarate <=> 2-Oxoglutarate. (S)-2-Hydroxyglutarate + Quinone <=> 2-Oxoglutarate + Hydroquinone (R12217, EC 1.1.5.13). Catalysed by (S)-2-hydroxyglutarate dehydrogenase: NIES4102_30650.
- UDP-N-acetyl-alpha-D-glucosamine <=> UDP-3-O-(3-hydroxytetradecanoyl)-N-acetylglucosamine. (3R)-3-Hydroxytetradecanoyl-[acyl-carrier protein] + UDP-N-acetyl-alpha-D-glucosamine <=> Acyl-carrier protein + UDP-3-O-(3-hydroxytetradecanoyl)-N-acetylglucosamine (R04567, EC 2.3.1.129). Catalysed by UDP-N-acetylglucosamine acyltransferase: lpxA (NIES4102_06780).
- UDP-3-O-(3-hydroxytetradecanoyl)-N-acetylglucosamine <=> UDP-3-O-(3-hydroxytetradecanoyl)-D-glucosamine. UDP-3-O-(3-hydroxytetradecanoyl)-N-acetylglucosamine + H2O <=> UDP-3-O-(3-hydroxytetradecanoyl)-D-glucosamine + Acetate (R04587, EC 3.5.1.108). Catalysed by UDP-3-O-[3-hydroxymyristoyl] N-acetylglucosamine deacetylase: NIES4102_06760.
- UDP-3-O-(3-hydroxytetradecanoyl)-D-glucosamine <=> UDP-2,3-bis(3-hydroxytetradecanoyl)glucosamine. UDP-3-O-(3-hydroxytetradecanoyl)-D-glucosamine + (3R)-3-Hydroxytetradecanoyl-[acyl-carrier protein] <=> UDP-2,3-bis(3-hydroxytetradecanoyl)glucosamine + Acyl-carrier protein (R04550, EC 2.3.1.191). Catalysed by UDP-3-O-[3-hydroxymyristoyl] glucosamine N-acyltransferase: NIES4102_15390.
- UDP-2,3-bis(3-hydroxytetradecanoyl)glucosamine + Lipid X <=> Lipid A disaccharide. UDP-2,3-bis(3-hydroxytetradecanoyl)glucosamine + Lipid X <=> UDP + Lipid A disaccharide (R04606, EC 2.4.1.182). Catalysed by lipid-A-disaccharide synthase: lpxB2 (NIES4102_19420).
- Uridine <=> alpha-D-Ribose 1-phosphate. Uridine + Orthophosphate <=> Uracil + alpha-D-Ribose 1-phosphate (R01876, EC 2.4.2.3). Catalysed by uridine phosphorylase: NIES4102_12540.
- Chorismate <=> 4-Hydroxybenzoate. 4-Hydroxybenzoate + Pyruvate <=> Chorismate (R01302, EC 4.1.3.40). Catalysed by chorismate lyase: NIES4102_11610.
- 4-Hydroxybenzoate + all-trans-Polyprenyl diphosphate <=> 4-Hydroxy-3-polyprenylbenzoate. all-trans-Polyprenyl diphosphate + 4-Hydroxybenzoate <=> 4-Hydroxy-3-polyprenylbenzoate + Diphosphate (R05000, EC 2.5.1.39). Catalysed by 4-hydroxybenzoate polyprenyltransferase: NIES4102_25110.
- 4-Hydroxy-3-polyprenylbenzoate <=> 2-Polyprenylphenol. 2-Polyprenylphenol + CO2 <=> 4-Hydroxy-3-polyprenylbenzoate (R04985, EC 4.1.1.98). Catalysed by 4-hydroxy-3-polyprenylbenzoate decarboxylase: NIES4102_34850; flavin prenyltransferase: NIES4102_36200.
- 2-Polyprenyl-6-methoxyphenol <=> 2-Methoxy-6-all-trans-polyprenyl-1,4-benzoquinol. 2-Polyprenyl-6-methoxyphenol + Oxygen <=> 2-Methoxy-6-all-trans-polyprenyl-1,4-benzoquinol + H2O (R12658, EC 1.14.13.-). Catalysed by 2-octaprenyl-6-methoxyphenol hydroxylase: NIES4102_07120.
- N-Succinyl-2-L-amino-6-oxoheptanedioate <=> N-Succinyl-LL-2,6-diaminoheptanedioate. N-Succinyl-LL-2,6-diaminoheptanedioate + 2-Oxoglutarate <=> N-Succinyl-2-L-amino-6-oxoheptanedioate + L-Glutamate (R04475, EC 2.6.1.17). Catalysed by acetylornithine/N-succinyldiaminopimelate aminotransferase: NIES4102_38490.
- L-Homocysteine <=> L-Methionine. 5-Methyltetrahydrofolate + L-Homocysteine <=> Tetrahydrofolate + L-Methionine (R00946, EC 2.1.1.13). Catalysed by 5-methyltetrahydrofolate--homocysteine methyltransferase: NIES4102_25160.
- (GlcA)1 (GlcNAc)1 (S)1 <=> (GlcA)1 (GlcNAc)1. G09660 + H2O <=> G02632 + Sulfate (R07819, EC 3.1.6.14). Catalysed by N-acetylglucosamine-6-sulfatase: NIES4102_04040.
- Coproporphyrin III <=> Fe-coproporphyrin III. Fe-coproporphyrin III + 2 H+ <=> Coproporphyrin III + Fe2+ (R11329, EC 4.99.1.9). Catalysed by protoporphyrin/coproporphyrin ferrochelatase: NIES4102_17980, NIES4102_35020.
- L-Kynurenine <=> 3-Hydroxy-L-kynurenine. L-Kynurenine + Oxygen + NADPH + H+ <=> 3-Hydroxy-L-kynurenine + NADP+ + H2O (R01960, EC 1.14.13.9). Catalysed by kynurenine 3-monooxygenase: NIES4102_18720.
- Oxaloacetate + Propanoyl-CoA <=> 2-Methylcitrate. 2-Methylcitrate + CoA <=> Propanoyl-CoA + Oxaloacetate + H2O (R00931, EC 2.3.3.5). Catalysed by 2-methylcitrate synthase: NIES4102_12520.
- (Z)-But-2-ene-1,2,3-tricarboxylate <=> (2S,3R)-3-Hydroxybutane-1,2,3-tricarboxylate. (2S,3R)-3-Hydroxybutane-1,2,3-tricarboxylate <=> (Z)-But-2-ene-1,2,3-tricarboxylate + H2O (R04425, EC 4.2.1.99). Catalysed by aconitate hydratase 2 / 2-methylisocitrate dehydratase: acnB.
- L-Leucine <=> 4-Methyl-2-oxopentanoate. L-Leucine + 2-Oxoglutarate <=> 4-Methyl-2-oxopentanoate + L-Glutamate (R01090, EC 2.6.1.42). Catalysed by branched-chain amino acid aminotransferase: NIES4102_18390.
- Oxaloacetate <=> L-Aspartate. L-Aspartate + 2-Oxoglutarate <=> Oxaloacetate + L-Glutamate (R00355, EC 2.6.1.1). Catalysed by aspartate aminotransferase: NIES4102_24930.
- Anthraniloyl-CoA <=> 2-Methylquinolin-4-ol. Anthraniloyl-CoA + 2 Malonyl-CoA <=> 2-Methylquinolin-4-ol + 3 CO2 + 3 CoA (R12049, EC 2.3.1.-). Catalysed by acyl carrier protein: acpP (NIES4102_36690).
- Indoleglycerol phosphate <=> Indole. Indoleglycerol phosphate <=> Indole + D-Glyceraldehyde 3-phosphate (R02340, EC 4.2.1.20). Catalysed by tryptophan synthase alpha chain: trpA; tryptophan synthase beta chain: NIES4102_05200.
- Acetate <=> Acetyl phosphate. ATP + Acetate <=> ADP + Acetyl phosphate (R00315, EC 2.7.2.1). Catalysed by acetate kinase: ackA1 (NIES4102_19800).
- Acetate <=> Acetyl-CoA. ATP + Acetate + CoA <=> AMP + Diphosphate + Acetyl-CoA (R00235, EC 6.2.1.1). Catalysed by acetyl-CoA synthetase: acsA (NIES4102_24190).
- 5,10-Methylenetetrahydrofolate <=> 5-Methyltetrahydrofolate. 5-Methyltetrahydrofolate + NAD+ <=> 5,10-Methylenetetrahydrofolate + NADH + H+ (R07168, EC 1.5.1.54). Catalysed by methylenetetrahydrofolate reductase (NADH): NIES4102_25310.
- 3-Amino-2-oxopropyl phosphate <=> Pyridoxine phosphate. 3-Amino-2-oxopropyl phosphate + 1-Deoxy-D-xylulose 5-phosphate <=> Pyridoxine phosphate + Orthophosphate + 2 H2O (R05838, EC 2.6.99.2). Catalysed by pyridoxine 5-phosphate synthase: NIES4102_35840.
- Pyridoxine phosphate <=> Pyridoxal phosphate. Pyridoxine phosphate + Oxygen <=> Hydrogen peroxide + Pyridoxal phosphate (R00278, EC 1.4.3.5). Catalysed by pyridoxamine 5'-phosphate oxidase: NIES4102_07430, NIES4102_10680.
- 2-Dehydro-3-deoxy-6-phospho-D-gluconate <=> D-Glyceraldehyde 3-phosphate + Pyruvate (R05605, EC 4.1.2.14). Catalysed by 2-dehydro-3-deoxyphosphogluconate aldolase / (4S)-4-hydroxy-2-oxoglutarate aldolase: NIES4102_06800.
- Thiamin monophosphate <=> Thiamine. Thiamin monophosphate + H2O <=> Thiamine + Orthophosphate (R02135, EC 3.1.3.100). Catalysed by ribosome biogenesis GTPase / thiamine phosphate phosphatase: NIES4102_29180.
- 5-Amino-6-(1-D-ribitylamino)uracil <=> 5-Amino-5-(4-hydroxybenzyl)-6-(D-ribitylimino)-5,6-dihydrouracil. 5-Amino-6-(1-D-ribitylamino)uracil + L-Tyrosine + S-Adenosyl-L-methionine <=> 5-Amino-5-(4-hydroxybenzyl)-6-(D-ribitylimino)-5,6-dihydrouracil + Iminoglycine + L-Methionine + 5'-Deoxyadenosine (R12161, EC 2.5.1.147). Catalysed by 5-amino-6-(D-ribitylamino)uracil---L-tyrosine 4-hydroxyphenyl transferase: NIES4102_20330.
- 5-Amino-5-(4-hydroxybenzyl)-6-(D-ribitylimino)-5,6-dihydrouracil <=> 7,8-Didemethyl-8-hydroxy-5-deazariboflavin. 5-Amino-5-(4-hydroxybenzyl)-6-(D-ribitylimino)-5,6-dihydrouracil + S-Adenosyl-L-methionine <=> 7,8-Didemethyl-8-hydroxy-5-deazariboflavin + Ammonia + L-Methionine + 5'-Deoxyadenosine (R12162, EC 4.3.1.32). Catalysed by 7,8-didemethyl-8-hydroxy-5-deazariboflavin synthase: NIES4102_23960.
- 7,8-Diaminononanoate <=> Dethiobiotin. ATP + 7,8-Diaminononanoate + CO2 <=> ADP + Orthophosphate + Dethiobiotin (R03182, EC 6.3.3.3). Catalysed by dethiobiotin synthetase: bioD.
- 5-Hydroxyisourate <=> 5-Hydroxy-2-oxo-4-ureido-2,5-dihydro-1H-imidazole-5-carboxylate. 5-Hydroxyisourate + H2O <=> 5-Hydroxy-2-oxo-4-ureido-2,5-dihydro-1H-imidazole-5-carboxylate (R06601, EC 3.5.2.17). Catalysed by 5-hydroxyisourate hydrolase: NIES4102_07520.
- 5-Hydroxy-2-oxo-4-ureido-2,5-dihydro-1H-imidazole-5-carboxylate <=> (S)-Allantoin. 5-Hydroxy-2-oxo-4-ureido-2,5-dihydro-1H-imidazole-5-carboxylate <=> (S)-Allantoin + CO2 (R06604, EC 4.1.1.97). Catalysed by 2-oxo-4-hydroxy-4-carboxy-5-ureidoimidazoline decarboxylase: NIES4102_07540.
- L-Threonine <=> 2-Oxobutanoate. L-Threonine <=> 2-Oxobutanoate + Ammonia (R00996, EC 4.3.1.19). Catalysed by threonine dehydratase: NIES4102_08220.
- (Gal)1 (GlcNAc)2 (S)2 <=> (Gal)1 (GlcNAc)2 (S)1. G13073 + H2O <=> G13074 + Sulfate (R07808, EC 3.1.6.14). Catalysed by N-acetylglucosamine-6-sulfatase: NIES4102_04040.
- 7,8-Dihydroneopterin 3'-triphosphate <=> 6-Pyruvoyltetrahydropterin. 7,8-Dihydroneopterin 3'-triphosphate <=> 6-Pyruvoyltetrahydropterin + Triphosphate (R04286, EC 4.2.3.12). Catalysed by 6-pyruvoyltetrahydropterin/6-carboxytetrahydropterin synthase: NIES4102_27750.
- (2R)-O-Phospho-3-sulfolactate <=> (2R)-3-Sulfolactate. (2R)-O-Phospho-3-sulfolactate + H2O <=> (2R)-3-Sulfolactate + Orthophosphate (R05789, EC 3.1.3.71). Catalysed by 2-phosphosulfolactate phosphatase: NIES4102_08070.
- L-Tyrosine <=> 3-(4-Hydroxyphenyl)pyruvate. L-Tyrosine + 2-Oxoglutarate <=> 3-(4-Hydroxyphenyl)pyruvate + L-Glutamate (R00734, EC 2.6.1.1, 2.6.1.9). Catalysed by aspartate aminotransferase: NIES4102_24930; histidinol-phosphate aminotransferase: NIES4102_25370.
- 3-(4-Hydroxyphenyl)pyruvate <=> Homogentisate. 3-(4-Hydroxyphenyl)pyruvate + Oxygen <=> Homogentisate + CO2 (R02521, EC 1.13.11.27). Catalysed by 4-hydroxyphenylpyruvate dioxygenase: NIES4102_02290, hpd (NIES4102_11090).
- L-Serine <=> Pyruvate. L-Serine <=> Pyruvate + Ammonia (R00220, EC 4.3.1.19). Catalysed by threonine dehydratase: NIES4102_08220.
- D-Glucose 1-phosphate <=> CDP-glucose. CTP + D-Glucose 1-phosphate <=> Diphosphate + CDP-glucose (R00956, EC 2.7.7.33). Catalysed by glucose-1-phosphate cytidylyltransferase: NIES4102_30610.
- CDP-3,6-dideoxy-D-glucose <=> CDP-3,6-dideoxy-D-mannose (R04266, EC 5.1.3.10). Catalysed by CDP-paratose 2-epimerase: NIES4102_32980, NIES4102_38220.
- L-Histidine <=> Hercynine. L-Histidine + 3 S-Adenosyl-L-methionine + H+ <=> Hercynine + 3 S-Adenosyl-L-homocysteine (R01169, EC 2.1.1.44). Catalysed by L-histidine Nalpha-methyltransferase: NIES4102_00650.
- Decaprenol phosphate + UDP-N-acetyl-D-glucosamine <=> GlcNAc-pyrophosphoryldecaprenol. UDP-N-acetyl-D-glucosamine + Decaprenol phosphate <=> UMP + GlcNAc-pyrophosphoryldecaprenol (R12075, EC 2.7.8.35). Catalysed by UDP-GlcNAc:undecaprenyl-phosphate/decaprenyl-phosphate GlcNAc-1-phosphate transferase: NIES4102_37340.
- 1D-myo-Inositol 3-phosphate <=> myo-Inositol. 1D-myo-Inositol 3-phosphate + H2O <=> myo-Inositol + Orthophosphate (R01187, EC 3.1.3.25). Catalysed by myo-inositol-1(or 4)-monophosphatase: NIES4102_14830, NIES4102_36010.
- 1-Acyl-sn-glycerol 3-phosphate <=> Phosphatidate. Phosphatidate + CoA <=> 1-Acyl-sn-glycerol 3-phosphate + Acyl-CoA (R02241, EC 2.3.1.51). Catalysed by 1-acyl-sn-glycerol-3-phosphate acyltransferase: NIES4102_02510, NIES4102_17550.
- (S)-1-Pyrroline-5-carboxylate <=> L-Proline. L-Proline + NAD+ <=> (S)-1-Pyrroline-5-carboxylate + NADH + H+ (R01248, EC 1.5.1.2). Catalysed by pyrroline-5-carboxylate reductase: proC.
- 1,6-Anhydro-N-acetyl-beta-muramate <=> N-Acetylmuramic acid 6-phosphate. ATP + 1,6-Anhydro-N-acetyl-beta-muramate + H2O <=> ADP + N-Acetylmuramic acid 6-phosphate (R12755, EC 2.7.1.170). Catalysed by anhydro-N-acetylmuramic acid kinase: NIES4102_18090.
- 3-Phospho-D-glycerate <=> 3-Phosphonooxypyruvate. 3-Phospho-D-glycerate + NAD+ <=> 3-Phosphonooxypyruvate + NADH + H+ (R01513, EC 1.1.1.95). Catalysed by D-3-phosphoglycerate dehydrogenase / 2-oxoglutarate reductase: NIES4102_29790.
- Succinate semialdehyde <=> Succinate. Succinate semialdehyde + NAD+ + H2O <=> Succinate + NADH + H+ (R00713, EC 1.2.1.16). Catalysed by succinate-semialdehyde dehydrogenase / glutarate-semialdehyde dehydrogenase: NIES4102_20860.
- Succinate semialdehyde <=> Succinate. Succinate semialdehyde + NADP+ + H2O <=> Succinate + NADPH + H+ (R00714, EC 1.2.1.16, 1.2.1.79). Catalysed by succinate-semialdehyde dehydrogenase / glutarate-semialdehyde dehydrogenase: NIES4102_20860.
- L-Arogenate <=> L-Tyrosine. L-Arogenate + NADP+ <=> L-Tyrosine + CO2 + NADPH + H+ (R00733, EC 1.3.1.78). Catalysed by arogenate dehydrogenase (NADP+): NIES4102_24130.
- (Gal)2 (GalNAc)1 (GlcA)1 (Xyl)1 (Ser)1 <=> (Gal)2 (GalNAc)1 (GlcA)2 (Xyl)1 (Ser)1. UDP-D-glucuronate + G00158 <=> UDP + G00159 (R05931, EC 2.4.1.226). Catalysed by chondroitin synthase: NIES4102_07900.
- (Gal)2 (GalNAc)1 (GlcA)2 (Xyl)1 (Ser)1 <=> (Gal)2 (GalNAc)2 (GlcA)2 (Xyl)1 (Ser)1. UDP-N-acetyl-D-galactosamine + G00159 <=> UDP + G00160 (R05932, EC 2.4.1.175). Catalysed by chondroitin synthase: NIES4102_07900.
- Phosphatidate <=> CDP-diacylglycerol. CTP + Phosphatidate <=> Diphosphate + CDP-diacylglycerol (R01799, EC 2.7.7.41). Catalysed by phosphatidate cytidylyltransferase: cdsA (NIES4102_09220).
- L-Arogenate <=> L-Phenylalanine. L-Arogenate <=> L-Phenylalanine + H2O + CO2 (R00691, EC 4.2.1.51). Catalysed by prephenate dehydratase: NIES4102_36990.
- UDP-glucuronate <=> UDP-D-xylose. UDP-glucuronate <=> UDP-D-xylose + CO2 (R01384, EC 4.1.1.35). Catalysed by UDP-glucuronate decarboxylase: NIES4102_20340; UDP-apiose/xylose synthase: NIES4102_17690.
- gamma-L-Glutamyl-L-cysteine <=> Glutathione. ATP + gamma-L-Glutamyl-L-cysteine + Glycine <=> ADP + Orthophosphate + Glutathione (R00497, EC 6.3.2.3). Catalysed by glutathione synthase: NIES4102_33200.
- Sphingosine <=> Sphingosine 1-phosphate. Sphingosine + ATP <=> Sphingosine 1-phosphate + ADP (R01926, EC 2.7.1.91). Catalysed by sphingosine kinase: NIES4102_18350.
- 2-Methyl-6-solanyl-1,4-benzoquinol <=> Plastoquinol-9. S-Adenosyl-L-methionine + 2-Methyl-6-solanyl-1,4-benzoquinol <=> S-Adenosyl-L-homocysteine + Plastoquinol-9 (R10709, EC 2.1.1.295). Catalysed by MPBQ/MSBQ methyltransferase: NIES4102_10550.
- UDP-N-acetyl-alpha-D-glucosamine <=> UDP-N-acetyl-D-mannosamine (R00420, EC 5.1.3.14). Catalysed by UDP-N-acetylglucosamine 2-epimerase (non-hydrolysing): NIES4102_22000.
- Hexadecanoic acid <=> Palmitoyl-CoA. ATP + Hexadecanoic acid + CoA <=> AMP + Palmitoyl-CoA + Diphosphate (R01280, EC 6.2.1.3). Catalysed by long-chain-fatty-acid---CoA ligase: fadD (NIES4102_34220).
- Ubiquinone + NADH + H+ => Ubiquinol + NAD+. Ubiquinone + NADH + H+ + 4 H+ <=> Ubiquinol + NAD+ + 4 H+ (R11945, EC 7.1.1.2). Catalysed by NAD(P)H-quinone oxidoreductase subunit 1: ndhA (NIES4102_20150); NAD(P)H-quinone oxidoreductase subunit 2: NIES4102_32500; NAD(P)H-quinone oxidoreductase subunit 3: ndhC (NIES4102_36350); NAD(P)H-quinone oxidoreductase subunit 4: ndhD2_1 (NIES4102_11780), NIES4102_11900, ndhD3 (NIES4102_17930), ndhD2_2 (NIES4102_25040), ndhD4 (NIES4102_28260); NAD(P)H-quinone oxidoreductase subunit 4L: ndhE (NIES4102_20180); NAD(P)H-quinone oxidoreductase subunit 5: ndhF1 (NIES4102_16370), NIES4102_17910, ndhF4 (NIES4102_28270); NAD(P)H-quinone oxidoreductase subunit 6: ndhG (NIES4102_20170); NAD(P)H-quinone oxidoreductase subunit H: NIES4102_21900; NAD(P)H-quinone oxidoreductase subunit I: ndhI (NIES4102_20160); NAD(P)H-quinone oxidoreductase subunit J: ndhJ (NIES4102_36330); NAD(P)H-quinone oxidoreductase subunit K: NIES4102_36340; NAD(P)H-quinone oxidoreductase subunit L: ndhL (NIES4102_15070); NAD(P)H-quinone oxidoreductase subunit M: NIES4102_21930; NAD(P)H-quinone oxidoreductase subunit N: NIES4102_03170.
- D-Ribose 5-phosphate <=> 5-Phospho-alpha-D-ribose 1-diphosphate. ATP + D-Ribose 5-phosphate <=> AMP + 5-Phospho-alpha-D-ribose 1-diphosphate (R01049, EC 2.7.6.1). Catalysed by ribose-phosphate pyrophosphokinase: NIES4102_30190.
- Plastoquinol + Oxidized plastocyanin => Plastoquinone + Reduced plastocyanin. Plastoquinol + 2 Oxidized plastocyanin + 2 H+ <=> Plastoquinone + 2 Reduced plastocyanin + 4 H+ (R03817, EC 7.1.1.6). Catalysed by cytochrome b6-f complex iron-sulfur subunit: NIES4102_10180, NIES4102_28470, NIES4102_29320, NIES4102_37910, NIES4102_40570.
- Plastoquinone + H2O => Plastoquinol + Oxygen. 2 H2O + 2 Plastoquinone + 4 hn <=> Oxygen + 2 Plastoquinol (R09503, EC 1.10.3.9). Catalysed by photosystem II P680 reaction center D1 protein: psbA3_1 (NIES4102_10890), psbA3_2 (NIES4102_23970), psbA3_3 (NIES4102_28100), psbA3_4 (NIES4102_29250), psbA3_5 (NIES4102_39080); photosystem II P680 reaction center D2 protein: NIES4102_11560, NIES4102_37280.
- Reduced plastocyanin + Oxidized ferredoxin => Oxidized plastocyanin + Reduced ferredoxin. Reduced plastocyanin + Oxidized ferredoxin + hn <=> Oxidized plastocyanin + Reduced ferredoxin (R09542, EC 1.97.1.12). Catalysed by photosystem I P700 chlorophyll a apoprotein A1: NIES4102_29820; photosystem I P700 chlorophyll a apoprotein A2: NIES4102_29830; photosystem I iron-sulfur center: NIES4102_22250.
- 2-Oxoadipate <=> Glutaryl-CoA. 2-Oxoadipate + CoA + NAD+ <=> Glutaryl-CoA + CO2 + NADH + H+ (R01933, EC 1.2.1.-). Catalysed by dihydrolipoyl dehydrogenase: NIES4102_29720.
- Malonyl-[acyl-carrier protein] + Hexadecanoyl-[acp] <=> 3-Oxostearoyl-[acp]. Hexadecanoyl-[acp] + Malonyl-[acyl-carrier protein] <=> 3-Oxostearoyl-[acp] + Acyl-carrier protein + CO2 (R07762, EC 2.3.1.179). Catalysed by 3-oxoacyl-[acyl-carrier-protein] synthase II: NIES4102_11520, NIES4102_36700.
- 3-Oxostearoyl-[acp] <=> (3R)-3-Hydroxyoctadecanoyl-[acyl-carrier protein]. 3-Oxostearoyl-[acp] + NADPH + H+ <=> (3R)-3-Hydroxyoctadecanoyl-[acyl-carrier protein] + NADP+ (R07763, EC 1.1.1.100). Catalysed by 3-oxoacyl-[acyl-carrier protein] reductase: NIES4102_10910.
- (3R)-3-Hydroxyoctadecanoyl-[acyl-carrier protein] <=> (2E)-Octadecenoyl-[acp]. (3R)-3-Hydroxyoctadecanoyl-[acyl-carrier protein] <=> (2E)-Octadecenoyl-[acp] + H2O (R07764, EC 2.3.1.-, 4.2.1.-). Catalysed by 3-hydroxyacyl-[acyl-carrier-protein] dehydratase: fabZ.
- (2E)-Octadecenoyl-[acp] <=> Octadecanoyl-[acyl-carrier protein]. (2E)-Octadecenoyl-[acp] + NADH + H+ <=> Octadecanoyl-[acyl-carrier protein] + NAD+ (R07765, EC 1.3.1.9). Catalysed by enoyl-[acyl-carrier protein] reductase I: NIES4102_25860.
- Octanoic acid <=> [Lipoyl-carrier protein E2]-N6-octanoyl-L-lysine. ATP + Octanoic acid + Lipoyl-carrier protein E2 <=> [Lipoyl-carrier protein E2]-N6-octanoyl-L-lysine + AMP + Diphosphate (R12429, EC 6.3.1.20). Catalysed by lipoate---protein ligase: NIES4102_31680.
- Retinol <=> Retinal. Retinol + NAD+ <=> Retinal + NADH + H+ (R02124, EC 1.1.1.1). Catalysed by S-(hydroxymethyl)glutathione dehydrogenase / alcohol dehydrogenase: NIES4102_00640; alcohol dehydrogenase, propanol-preferring: NIES4102_43600.
- beta-Carotene <=> Echinenone (R12179). Catalysed by beta-carotene ketolase (CrtO type): NIES4102_28080, NIES4102_38730.
- Echinenone <=> Canthaxanthin (R12180). Catalysed by beta-carotene ketolase (CrtO type): NIES4102_28080, NIES4102_38730.
- CoA <=> Acyl-carrier protein. CoA + Apo-[acyl-carrier protein] <=> Adenosine 3',5'-bisphosphate + Acyl-carrier protein (R01625, EC 2.7.8.-). Catalysed by 4'-phosphopantetheinyl transferase: NIES4102_17850.
- Malonyl-CoA <=> 3-Hydroxyhexadeca-4,6,8,10,12,14-hexaenoyl-[acp]. 8 Malonyl-CoA + 7 NADPH + 7 H+ + Acyl-carrier protein <=> 3-Hydroxyhexadeca-4,6,8,10,12,14-hexaenoyl-[acp] + 8 CoA + 8 CO2 + 6 H2O + 7 NADP+ (R11435). Catalysed by enediyne polyketide synthase: NIES4102_18930.
- 2,5-Dichloro-4-oxohex-2-enedioate <=> 2,5-Dichloro-carboxymethylenebut-2-en-4-olide. 2,5-Dichloro-carboxymethylenebut-2-en-4-olide + H2O <=> 2,5-Dichloro-4-oxohex-2-enedioate (R06835, EC 3.1.1.45). Catalysed by carboxymethylenebutenolidase: NIES4102_36850.
- Fumarate <=> L-Aspartate. L-Aspartate <=> Fumarate + Ammonia (R00490, EC 4.3.1.1). Catalysed by aspartate ammonia-lyase: aspA (NIES4102_25520).
- L-Glutamate <=> L-Glutamine. L-Glutamine + H2O <=> L-Glutamate + Ammonia (R00256, EC 3.5.1.2, 6.3.5.5). Catalysed by carbamoyl-phosphate synthase large subunit: NIES4102_03530; carbamoyl-phosphate synthase small subunit: NIES4102_15530; phosphoribosylformylglycinamidine synthase subunit PurQ / glutaminase: NIES4102_14140.
- L-Glutamate <=> D-Glutamate (R00260, EC 5.1.1.3). Catalysed by glutamate racemase: murI (NIES4102_32210).
- L-Glutamate <=> (S)-1-Pyrroline-5-carboxylate. (S)-1-Pyrroline-5-carboxylate + NAD+ + 2 H2O <=> L-Glutamate + NADH + H+ (R00707, EC 1.2.1.88). Catalysed by RHH-type transcriptional regulator, proline utilization regulon repressor / proline dehydrogenase / delta 1-pyrroline-5-carboxylate dehydrogenase: putA.
- (4R)-4-Hydroxy-2-oxoglutarate <=> L-erythro-4-Hydroxyglutamate. L-erythro-4-Hydroxyglutamate + 2-Oxoglutarate <=> (4R)-4-Hydroxy-2-oxoglutarate + L-Glutamate (R05052, EC 2.6.1.1). Catalysed by aspartate aminotransferase: NIES4102_24930.
- L-erythro-4-Hydroxyglutamate <=> L-1-Pyrroline-3-hydroxy-5-carboxylate. L-1-Pyrroline-3-hydroxy-5-carboxylate + NAD+ + 2 H2O <=> L-erythro-4-Hydroxyglutamate + NADH + H+ (R04444, EC 1.2.1.88). Catalysed by RHH-type transcriptional regulator, proline utilization regulon repressor / proline dehydrogenase / delta 1-pyrroline-5-carboxylate dehydrogenase: putA.
